Desulfovibrio_11 (cgj-tang/MAMBO_MCMC_run): Pantothenate and CoA biosynthesis
Organism: Nitratidesulfovibrio vulgaris str. Hildenborough
11 reactions and 9 genes.
The model file names no subsystems; reactions are grouped by the subsystem or pathway that their identifiers have in BiGG, VMH, KEGG or MetaCyc, so a group may be only a fragment of its pathway.

1. CoA:apo-[acyl-carrier-protein] pantetheinephosphotransferase, EC 2.7.8.-, 2.7.8.7
   CoA + apo-ACP <-> Adenosine 3-5-bisphosphate + ACP  (cytosol_0)
   Genes: fig|882.5.peg.1754

2. ATP:pantothenate 4'-phosphotransferase, EC 2.7.1.33
   ATP + PAN <-> ADP + H+ + 4-phosphopantothenate  (cytosol_0)
   Genes: fig|882.5.peg.305

3. 4 Phosphopantothenate L cysteine ligase, EC 6.3.2.5
   CTP + L-Cysteine + 4-phosphopantothenate -> PPi + CMP + 2 H+ + (R)-4'-Phosphopantothenoyl-L-cysteine  (cytosol_0)
   Genes: fig|882.5.peg.3043

4. N-[(R)-4'-Phosphopantothenoyl]-L-cysteine carboxy-lyase, EC 4.1.1.36
   H+ + (R)-4'-Phosphopantothenoyl-L-cysteine -> CO2 + Phosphopantetheine  (cytosol_0)
   Genes: (fig|882.5.peg.3043) and (fig|882.5.peg.3043)

5. ATP:pantetheine-4'-phosphate adenylyltransferase, EC 2.7.7.3
   ATP + Phosphopantetheine <-> PPi + Dephospho-CoA  (cytosol_0)
   Genes: (fig|882.5.peg.1410) or (fig|882.5.peg.72)

6. ATP:dephospho-CoA 3'-phosphotransferase, EC 2.7.1.24
   ATP + Dephospho-CoA -> ADP + CoA + H+  (cytosol_0)
   Genes: unknown gene

7. 4 Phosphopantothenate L cysteine ligase, EC 6.3.2.5, 6.3.2.51
   ATP + L-Cysteine + 4-phosphopantothenate -> PPi + AMP + 2 H+ + (R)-4'-Phosphopantothenoyl-L-cysteine  (cytosol_0)
   Genes: fig|882.5.peg.3043

8. Pantoate NADP 2 oxidoreductase, EC 1.1.1.169
   NADP + Pantoate <-> NADPH + H+ + 2-Dehydropantoate  (cytosol_0)
   Genes: fig|882.5.peg.1289

9. 5 10 Methylenetetrahydrofolate 3 methyl 2 oxobutanoate hydroxymethyltransferase, EC 2.1.2.11
   H2O + 3-Methyl-2-oxobutanoate + 5-10-Methylenetetrahydrofolate <-> Tetrahydrofolate + 2-Dehydropantoate  (cytosol_0)
   Genes: (fig|882.5.peg.2214) or (fig|882.5.peg.2914)

10. 2,3-Dihydroxy-3-methylbutanoate:NADP+ oxidoreductase (isomerizing), EC 1.1.1.86
   NADPH + H+ + ALCTT <-> NADP + 2,3-Dihydroxy-isovalerate  (cytosol_0)
   Genes: (fig|882.5.peg.1289) or (fig|882.5.peg.1289)

11. 2,3-Dihydroxy-3-methylbutanoate hydro-lyase, EC 4.2.1.9
   2,3-Dihydroxy-isovalerate -> H2O + 3-Methyl-2-oxobutanoate  (cytosol_0)
   Genes: fig|882.5.peg.3061

Genes: fig|882.5.peg.3043, fig|882.5.peg.3061, fig|882.5.peg.1410, fig|882.5.peg.72, fig|882.5.peg.1754, fig|882.5.peg.305, fig|882.5.peg.1289, fig|882.5.peg.2214, fig|882.5.peg.2914